One subsystem of 1261063.4 (emmamglass/bacterialvaginosis_interactions), a genome-scale metabolic model of Gardnerella pickettii JCP8017B: 4 reactions and 3 genes.
The model file names no subsystems; reactions are grouped by the subsystem or pathway that their identifiers have in BiGG, VMH, KEGG or MetaCyc, so a group may be only a fragment of its pathway.
The model names genes by KEGG entries, such as gvh:HMPREF9231_0674. These are probably homologs, not this organism's own genes.

1. Acetolactate Synthase, EC 2.2.1.6
   Pyruvate + H+ + 2-Oxobutyrate ⇌ CO2 + 2-Aceto-2-hydroxybutanoate  (cytosol)
   Genes: gvh:HMPREF9231_0674

2. (S)-2-acetolactate pyruvate-lyase (carboxylating), EC 2.2.1.6, 4.1.3.18
   2 Pyruvate + H+ → CO2 + (2S)-2-hydroxy-2-methyl-3-oxobutanoate  (cytosol)
   Genes: gvh:HMPREF9231_0674

3. Valine--Pyruvate Aminotransferase, EC 2.6.1.66
   L-Valine + Pyruvate ⇌ 3-Methyl-2-oxobutanoate + L-Alanine  (cytosol)
   Genes: gvg:HMPREF0421_20798 or gva:HMPREF0424_1311

4. (R)-2,3-Dihydroxy-3-methylbutanoate hydro-lyase, EC 4.2.1.9
   (2R)-2,3-dihydroxy-3-methylbutanoate → H2O + 3-Methyl-2-oxobutanoate  (cytosol)

Subsystem: Valine, leucine and isoleucine biosynthesis